A KEGG organism pathway
Organism: Halomonas sp. 1513 (Prokaryotes > Bacteria > other Gammaproteobacteria > Halomonas)
The steps and any description are KEGG's general ones. This genome's genes are matched to them by orthology.

Reaction sequence 1
1) L-Leucine <=> 4-Methyl-2-oxopentanoate. L-Leucine + 2-Oxoglutarate <=> 4-Methyl-2-oxopentanoate + L-Glutamate (R01090, EC 2.6.1.42). Catalysed by branched-chain amino acid aminotransferase: BWR19_10970, BWR19_16315.
2) 4-Methyl-2-oxopentanoate + Enzyme N6-(lipoyl)lysine => [Dihydrolipoyllysine-residue (2-methylpropanoyl)transferase] S-(3-methylbutanoyl)dihydrolipoyllysine. 4-Methyl-2-oxopentanoate + Thiamin diphosphate <=> 3-Methyl-1-hydroxybutyl-ThPP + CO2 (R07601, EC 1.2.4.4). Catalysed by 2-oxoisovalerate dehydrogenase E1 component subunit alpha: BWR19_09845; 2-oxoisovalerate dehydrogenase E1 component subunit beta: BWR19_09840. Then: 3-Methyl-1-hydroxybutyl-ThPP + Enzyme N6-(lipoyl)lysine <=> [Dihydrolipoyllysine-residue (2-methylpropanoyl)transferase] S-(3-methylbutanoyl)dihydrolipoyllysine + Thiamin diphosphate (R07602, EC 1.2.4.4). Catalysed by 2-oxoisovalerate dehydrogenase E1 component subunit alpha: BWR19_09845; 2-oxoisovalerate dehydrogenase E1 component subunit beta: BWR19_09840.
3) [Dihydrolipoyllysine-residue (2-methylpropanoyl)transferase] S-(3-methylbutanoyl)dihydrolipoyllysine => 3-Methylbutanoyl-CoA + Enzyme N6-(dihydrolipoyl)lysine. 3-Methylbutanoyl-CoA + Enzyme N6-(dihydrolipoyl)lysine <=> CoA + [Dihydrolipoyllysine-residue (2-methylpropanoyl)transferase] S-(3-methylbutanoyl)dihydrolipoyllysine (R04097, EC 2.3.1.168). Catalysed by 2-oxoisovalerate dehydrogenase E2 component (dihydrolipoyl transacylase): BWR19_09835.
4) Enzyme N6-(dihydrolipoyl)lysine => Enzyme N6-(lipoyl)lysine. Enzyme N6-(dihydrolipoyl)lysine + NAD+ <=> Enzyme N6-(lipoyl)lysine + NADH + H+ (R07618, EC 1.8.1.4). Catalysed by dihydrolipoyl dehydrogenase: BWR19_14195.
5) From the product of step 3: 3-Methylbutanoyl-CoA => 3-Methylcrotonyl-CoA. 3-Methylbutanoyl-CoA + FAD <=> 3-Methylcrotonyl-CoA + FADH2 (R04095, EC 1.3.8.4). Catalysed by isovaleryl-CoA dehydrogenase: BWR19_11120.
6) 3-Methylcrotonyl-CoA => 3-Methylglutaconyl-CoA. ATP + 3-Methylcrotonyl-CoA + HCO3- <=> ADP + Orthophosphate + 3-Methylglutaconyl-CoA (R04138, EC 6.4.1.4). Catalysed by 3-methylcrotonyl-CoA carboxylase alpha subunit: BWR19_11135; 3-methylcrotonyl-CoA carboxylase beta subunit: BWR19_11125.
7) 3-Methylglutaconyl-CoA <=> (S)-3-Hydroxy-3-methylglutaryl-CoA. (S)-3-Hydroxy-3-methylglutaryl-CoA <=> 3-Methylglutaconyl-CoA + H2O (R02085, EC 4.2.1.18). Catalysed by methylglutaconyl-CoA hydratase: BWR19_11130.
8) (S)-3-Hydroxy-3-methylglutaryl-CoA => Acetoacetate. (S)-3-Hydroxy-3-methylglutaryl-CoA <=> Acetyl-CoA + Acetoacetate (R01360, EC 4.1.3.4). Catalysed by hydroxymethylglutaryl-CoA lyase: BWR19_11030, BWR19_11140.

Further reactions
  3-Methyl-2-oxobutanoic acid + Thiamin diphosphate => 2-Methyl-1-hydroxypropyl-ThPP. 3-Methyl-2-oxobutanoic acid + Thiamin diphosphate <=> 2-Methyl-1-hydroxypropyl-ThPP + CO2 (R07599, EC 1.2.4.4). Catalysed by 2-oxoisovalerate dehydrogenase E1 component subunit alpha: BWR19_09845; 2-oxoisovalerate dehydrogenase E1 component subunit beta: BWR19_09840.
  2-Methyl-1-hydroxypropyl-ThPP + Enzyme N6-(lipoyl)lysine <=> [Dihydrolipoyllysine-residue (2-methylpropanoyl)transferase] S-(2-methylpropanoyl)dihydrolipoyllysine + Thiamin diphosphate (R07600, EC 1.2.4.4). Catalysed by 2-oxoisovalerate dehydrogenase E1 component subunit alpha: BWR19_09845; 2-oxoisovalerate dehydrogenase E1 component subunit beta: BWR19_09840.
  (S)-3-Methyl-2-oxopentanoic acid + Thiamin diphosphate => 2-Methyl-1-hydroxybutyl-ThPP. (S)-3-Methyl-2-oxopentanoic acid + Thiamin diphosphate <=> 2-Methyl-1-hydroxybutyl-ThPP + CO2 (R07603, EC 1.2.4.4). Catalysed by 2-oxoisovalerate dehydrogenase E1 component subunit alpha: BWR19_09845; 2-oxoisovalerate dehydrogenase E1 component subunit beta: BWR19_09840.
  Enzyme N6-(lipoyl)lysine + 2-Methyl-1-hydroxybutyl-ThPP => [Dihydrolipoyllysine-residue (2-methylpropanoyl)transferase] S-(2-methylbutanoyl)dihydrolipoyllysine + Thiamin diphosphate. 2-Methyl-1-hydroxybutyl-ThPP + Enzyme N6-(lipoyl)lysine <=> [Dihydrolipoyllysine-residue (2-methylpropanoyl)transferase] S-(2-methylbutanoyl)dihydrolipoyllysine + Thiamin diphosphate (R07604, EC 1.2.4.4). Catalysed by 2-oxoisovalerate dehydrogenase E1 component subunit alpha: BWR19_09845; 2-oxoisovalerate dehydrogenase E1 component subunit beta: BWR19_09840.
  [Dihydrolipoyllysine-residue (2-methylpropanoyl)transferase] S-(2-methylbutanoyl)dihydrolipoyllysine => (S)-2-Methylbutanoyl-CoA + Enzyme N6-(dihydrolipoyl)lysine. (S)-2-Methylbutanoyl-CoA + Enzyme N6-(dihydrolipoyl)lysine <=> CoA + [Dihydrolipoyllysine-residue (2-methylpropanoyl)transferase] S-(2-methylbutanoyl)dihydrolipoyllysine (R03174, EC 2.3.1.168). Catalysed by 2-oxoisovalerate dehydrogenase E2 component (dihydrolipoyl transacylase): BWR19_09835.
  2-Methylbut-2-enoyl-CoA => (2S,3S)-3-Hydroxy-2-methylbutanoyl-CoA. (2S,3S)-3-Hydroxy-2-methylbutanoyl-CoA <=> 2-Methylbut-2-enoyl-CoA + H2O (R04204, EC 4.2.1.17). Catalysed by 3-hydroxyacyl-CoA dehydrogenase / enoyl-CoA hydratase / 3-hydroxybutyryl-CoA epimerase / enoyl-CoA isomerase: BWR19_06900.
  (2S,3S)-3-Hydroxy-2-methylbutanoyl-CoA <=> 2-Methylacetoacetyl-CoA. (2S,3S)-3-Hydroxy-2-methylbutanoyl-CoA + NAD+ <=> 2-Methylacetoacetyl-CoA + NADH + H+ (R04203, EC 1.1.1.35). Catalysed by 3-hydroxyacyl-CoA dehydrogenase / enoyl-CoA hydratase / 3-hydroxybutyryl-CoA epimerase / enoyl-CoA isomerase: BWR19_06900.
  2-Methylacetoacetyl-CoA => Propanoyl-CoA + Acetyl-CoA. Propanoyl-CoA + Acetyl-CoA <=> CoA + 2-Methylacetoacetyl-CoA (R00927, EC 2.3.1.16). Catalysed by acetyl-CoA acyltransferase: BWR19_06905.
  Acetyl-CoA <=> Acetoacetyl-CoA. 2 Acetyl-CoA <=> CoA + Acetoacetyl-CoA (R00238, EC 2.3.1.16, 2.3.1.9). Catalysed by acetyl-CoA C-acetyltransferase: BWR19_01270, BWR19_13325; acetyl-CoA acyltransferase: BWR19_06905.
  [Dihydrolipoyllysine-residue (2-methylpropanoyl)transferase] S-(2-methylpropanoyl)dihydrolipoyllysine => 2-Methylpropanoyl-CoA + Enzyme N6-(dihydrolipoyl)lysine. 2-Methylpropanoyl-CoA + Enzyme N6-(dihydrolipoyl)lysine <=> CoA + [Dihydrolipoyllysine-residue (2-methylpropanoyl)transferase] S-(2-methylpropanoyl)dihydrolipoyllysine (R02662, EC 2.3.1.168). Catalysed by 2-oxoisovalerate dehydrogenase E2 component (dihydrolipoyl transacylase): BWR19_09835.
  2-Methylprop-2-enoyl-CoA => (S)-3-Hydroxyisobutyryl-CoA. 2-Methylprop-2-enoyl-CoA + H2O <=> (S)-3-Hydroxyisobutyryl-CoA (R04224, EC 4.2.1.17). Catalysed by 3-hydroxyacyl-CoA dehydrogenase / enoyl-CoA hydratase / 3-hydroxybutyryl-CoA epimerase / enoyl-CoA isomerase: BWR19_06900.
  (S)-3-Hydroxyisobutyrate <=> (S)-Methylmalonate semialdehyde. (S)-3-Hydroxyisobutyrate + NAD+ <=> (S)-Methylmalonate semialdehyde + NADH + H+ (R05066, EC 1.1.1.31). Catalysed by 3-hydroxyisobutyrate dehydrogenase: BWR19_08570.
  (S)-Methylmalonate semialdehyde => Methylmalonate. (S)-Methylmalonate semialdehyde + NAD+ + H2O <=> Methylmalonate + NADH + H+ (R03869, EC 1.2.1.3). Catalysed by aldehyde dehydrogenase (NAD+): BWR19_08205, BWR19_08565.
  Methylmalonate => (R)-Methylmalonyl-CoA. Methylmalonate + CoA + ATP <=> (R)-Methylmalonyl-CoA + AMP + Diphosphate (R03383, EC 6.2.1.-). Catalysed by malonyl-CoA/methylmalonyl-CoA synthetase: BWR19_04780.
  3-Methylcrotonyl-CoA <=> 3-Hydroxyisovaleryl-CoA. 3-Hydroxyisovaleryl-CoA <=> 3-Methylcrotonyl-CoA + H2O (R04137, EC 4.2.1.17). Catalysed by 3-hydroxyacyl-CoA dehydrogenase / enoyl-CoA hydratase / 3-hydroxybutyryl-CoA epimerase / enoyl-CoA isomerase: BWR19_06900.
  Acetoacetate => Acetoacetyl-CoA. ATP + Acetoacetate + CoA <=> AMP + Diphosphate + Acetoacetyl-CoA (R01357, EC 6.2.1.16). Catalysed by acetoacetyl-CoA synthetase: BWR19_16355.
  L-Valine <=> 3-Methyl-2-oxobutanoic acid. L-Valine + 2-Oxoglutarate <=> 3-Methyl-2-oxobutanoic acid + L-Glutamate (R01214, EC 2.6.1.42). Catalysed by branched-chain amino acid aminotransferase: BWR19_10970, BWR19_16315.
  2-Methyl-3-oxopropanoate => Propanoyl-CoA. 2-Methyl-3-oxopropanoate + CoA + NAD+ <=> Propanoyl-CoA + CO2 + NADH + H+ (R00922, EC 1.2.1.27). Catalysed by malonate-semialdehyde dehydrogenase (acetylating) / methylmalonate-semialdehyde dehydrogenase: BWR19_05005.
  L-Isoleucine <=> (S)-3-Methyl-2-oxopentanoic acid. L-Isoleucine + 2-Oxoglutarate <=> (S)-3-Methyl-2-oxopentanoic acid + L-Glutamate (R02199, EC 2.6.1.42). Catalysed by branched-chain amino acid aminotransferase: BWR19_10970, BWR19_16315.
  L-3-Aminoisobutanoate <=> (S)-Methylmalonate semialdehyde. L-Alanine + (S)-Methylmalonate semialdehyde <=> Pyruvate + L-3-Aminoisobutanoate (R04187, EC 2.6.1.18). Catalysed by beta-alanine--pyruvate transaminase: BWR19_05010.
  L-3-Aminoisobutanoate <=> (S)-Methylmalonate semialdehyde. L-3-Aminoisobutanoate + 2-Oxoglutarate <=> (S)-Methylmalonate semialdehyde + L-Glutamate (R04188, EC 2.6.1.22). Catalysed by 4-aminobutyrate aminotransferase / (S)-3-amino-2-methylpropionate transaminase / 5-aminovalerate transaminase: BWR19_14100.

Name of this pathway: Valine, leucine and isoleucine degradation - Halomonas sp. 1513
KEGG pathway halo00280
Class: Metabolism > Amino acid metabolism

Modules complete in this genome
  Leucine degradation, leucine => acetoacetate + acetyl-CoA (M00036)
